Heme synthesis in Cronobacter sakazakii 680
Subsystem of AGORA2 Cronobacter sakazakii 680, a genome-scale metabolic model of Cronobacter sakazakii 680, version 2.01. It holds 6 reactions and 6 genes.

- L-Glutamate 1-semialdehyde <-> 5-Amino-4-oxopentanoate in the cytosol. glutamate-1-semialdehyde aminotransferase (EC 5.4.3.8), encoded by BN126_RS07115.
- 2 5-Amino-4-oxopentanoate -> 2 H2O + H+ + Porphobilinogen in the cytosol. Porphobilinogen Synthase (EC 4.2.1.24), encoded by BN126_RS12675.
- H2O + 4 Porphobilinogen -> Hydroxymethylbilane + 4 Ammonium in the cytosol. Hydroxymethylbilane Synthase (EC 2.5.1.61, 4.3.1.8), encoded by BN126_RS13095.
- Hydroxymethylbilane -> H2O + Uroporphyrinogen III in the cytosol. Uroporphyrinogen-Iii Synthase (EC 4.2.1.75), encoded by BN126_RS13100 or hemD [WP_007872582.1].
- 4 H+ + Uroporphyrinogen III -> 4 CO2 + Coproporphyrinogen III in the cytosol. Uroporphyrinogen Decarboxylase (Uroporphyrinogen Iii) (EC 4.1.1.37), encoded by BN126_RS07600.
- UroporphyrinogenI + 4 H+ -> 4 CO2 + Coproporphyrinogen I in the cytosol. uroporphyrinogen decarboxylase (uroporphyrinogen I) (EC 4.1.1.37), encoded by BN126_RS07600.

Genes: BN126_RS07115, BN126_RS13095, BN126_RS12675, BN126_RS13100, hemD, BN126_RS07600